One subsystem of Path2Models BMID000000141027, a genome-scale metabolic model of Halalkalicoccus jeotgali (strain DSM 18796 / CECT 7217 / JCM 14584 / KCTC 4019 / B3): 3 reactions and 4 genes.
The model assigns no subsystems; reactions are grouped by the KEGG pathway of their KEGG reaction, so a group may be only a fragment of its pathway. Arrows are two-way because the pipeline did not curate directions.

1. O3-acetyl-L-serine:hydrogen-sulfide 2-amino-2-carboxyethyltransferase, EC 2.5.1.47, 2.5.1.49, 2.5.1.65, 4.2.99.8
   acetate + L-cysteine zwitterion <=> O-acetyl-L-serine zwitterion + hydrogen sulfide  (intracellular)
   Genes: HACJB3_RS07610 or HACJB3_RS10870

2. acetyl-CoA:L-serine O-acetyltransferase, EC 2.3.1.30
   CoA + O-acetyl-L-serine zwitterion <=> acetyl-CoA(4-) + L-serine  (intracellular)
   Genes: cysE

3. adenosine 3',5'-bisphosphate,sulfite:oxidized-thioredoxin oxidoreductase (3'-phosphoadenosine-5'-phosphosulfate -forming), EC 1.8.4.8
   H(+) + thioredoxin disulfide + adenosine 3',5'-bisphosphate + HSO(3)(-) <=> thioredoxin + 3'-phosphoadenosine-5'-phosphosulfate  (intracellular)
   Genes: HACJB3_RS13575

Genes: HACJB3_RS07610, HACJB3_RS10870, cysE, HACJB3_RS13575

Subsystem: Sulfur metabolism